One subsystem of blankName (saracardoso/Metabolic_Models), a genome-scale metabolic model of Homo sapiens: 40 reactions and 39 genes.

1. MAR03877, EC 3.3.1.1
   H2O + SAH => adenosine + homocysteine  (cytosol)
   Genes: AHCY or AHCYL2 or AHCYL1
   Evidence: PMID 8093102

2. MAR03879, EC 4.2.1.22
   homocysteine + serine => H2O + L-cystathionine  (cytosol)
   Genes: CBS
   Evidence: PMID 681363

3. MAR03881, EC 4.4.1.1
   H2O + L-cystathionine => 2-oxobutyrate + cysteine + H+ + NH3  (cytosol)
   Genes: CTH
   Evidence: PMID 10212249, 629532 Closed in the default model.

4. MAR03912, EC 2.6.1.1, 2.6.1.3
   AKG + cysteine <=> glutamate + mercaptopyruvate  (cytosol)
   Genes: GOT1 or GOT2
   Evidence: PMID 7426616, 7719646

5. MAR05391, EC 2.6.1.5
   4-methylthio-2-oxobutanoic acid + glutamate => AKG + methionine  (cytosol)
   Genes: TAT Closed in the default model.

6. MAR08066, EC 2.6.1.1, 2.6.1.3
   3-sulfopyruvate + glutamate <=> AKG + L-cysteate  (cytosol)
   Genes: GOT1 or GOT2

7. MAR03875, EC 2.5.1.6
   ATP + H2O + methionine => Pi + PPi + SAM  (cytosol)
   Genes: MAT2B or MAT1A or MAT2A
   Evidence: PMID 7213623 Closed in the default model.

8. MAR05390, EC 1.4.3.2
   H2O + methionine + O2 => 4-methylthio-2-oxobutanoic acid + H+ + H2O2 + NH3  (cytosol)
   Genes: IL4I1 Closed in the default model.

9. Methionine Transaminase, EC 3.1.1.3
   methionine + pyruvate => alanine + 4-Methyl-Thio-Oxo-Butyrate  (cytosol)
   Evidence: PMID 1770796, 3689352, 7848263, 619045 Closed in the default model.

10. Methionine Decarboxylase, EC 3.1.1.3
   H+ + 4-Methyl-Thio-Oxo-Butyrate => CO2 + 3-Methyl-Thio-Propionate  (cytosol)
   Evidence: PMID 100496, 619045 Closed in the default model.

11. MAR03928, EC 2.8.1.2
   H+ + mercaptopyruvate + sulfite => H2S2O3 + pyruvate  (cytosol)
   Genes: MPST or TST
   Evidence: PMID 1953758, 851908 Closed in the default model.

12. L-Cysteine L-Homocysteine-Lyase (Deaminating), EC 4.4.1.1
   cysteine + H2O <=> H+ + H2S + NH4+ + pyruvate  (cytosol)
   Genes: CTH
   Evidence: PMID 10212249, 629532

13. MAR04323, EC 4.2.1.22
   H+ + H2S + serine => cysteine + H2O  (cytosol)
   Genes: CBS
   Evidence: PMID 681363 Closed in the default model.

14. MAR03995, EC 1.8.1.9
   cystine + H+ + NADPH <=> 2 cysteine + NADP+  (cytosol)
   Genes: ATG9B or TXNRD2 or TXNRD3 or TXNRD1
   Evidence: PMID 18042542

15. MAR04302, EC 4.4.1.1, 4.4.1.8
   cysteine + H2O => 2 H+ + H2S + NH3 + pyruvate  (cytosol)
   Genes: CTH
   Evidence: PMID 10212249, 629532 Closed in the default model.

16. MAR08685
   3-mercaptolactate + cysteine + NAD+ => 3-mercaptolactate-cysteine-disulfide + H+ + NADH  (cytosol) Closed in the default model.

17. Formation of Sulfocysteine
   cysteine + H+ + sulfite => S-Sulfo-L-Cysteine  (cytosol)
   Evidence: PMID 2621485 Closed in the default model.

18. MAR06515, EC 2.8.1.2
   mercaptopyruvate + sulfite => pyruvate + thiosulfate  (cytosol)
   Genes: MPST or TST

19. MAR06518, EC 2.8.1.2
   hydrogen-cyanide + mercaptopyruvate => H+ + pyruvate + thiocyanate  (cytosol)
   Genes: MPST or TST

20. MAR03917, EC 2.1.1.13
   5-methyl-THF + homocysteine => H+ + methionine + THF  (cytosol)
   Genes: MTR
   Evidence: PMID 7961628, 9013615

21. MAR03920, EC 3.1.1.2
   H2O + homocysteine-thiolactone <=> H+ + homocysteine  (cytosol)
   Genes: PON1 or PON3 or PON2
   Evidence: PMID 12234471, 11226414

22. Formation of Homocystine
   2 GSH + L-Homocystine <=> GSSG + 2 homocysteine  (cytosol)
   Evidence: PMID 6808450, 24302617

23. MAR03919, EC 3.5.1.14
   H2O + N-acetylmethionine => acetate + methionine  (cytosol)
   Genes: ABHD14A-ACY1 or ACY1
   Evidence: PMID 9518469 Closed in the default model.

24. MAR03996, EC 1.8.1.6
   cystine + H+ + NADH => 2 cysteine + NAD+  (cytosol) Closed in the default model.

25. MAR05381
   PAPS + thioredoxin => 2 H+ + oxidized thioredoxin + PAP + sulfite  (cytosol)
   Genes: SULT1A3 Closed in the default model.

26. MAR05385, EC 5.3.1.23
   methylthioribose-1p => S-methyl-5-thio-D-ribulose-1-phosphate  (cytosol)
   Genes: MRI1

27. MAR05386, EC 4.2.1.109
   S-methyl-5-thio-D-ribulose-1-phosphate => 2,3-diketo-5-methylthiopentyl-1-phosphate + H2O  (cytosol)
   Genes: APIP

28. Acireductone Synthase, EC 3.1.3.77
   2,3-diketo-5-methylthiopentyl-1-phosphate + H2O => 1,2-dihydroxy-5-(methylthio)pent-1-en-3-one + Pi  (cytosol)
   Genes: ENOPH1
   Evidence: PMID 21749716

29. Acireductone Dixoygenase 1, EC 1.13.11.54
   1,2-dihydroxy-5-(methylthio)pent-1-en-3-one + O2 => 4-methylthio-2-oxobutanoic acid + formate + 2 H+  (cytosol)
   Genes: ADI1
   Evidence: PMID 21749716

30. MAR05418, EC 2.3.1.1
   CoA + H+ + N-acetylmethionine => acetyl-CoA + methionine  (mitochondria)
   Genes: NAGS
   Evidence: PMID 12594532, 12459178 Closed in the default model.

31. MAR05419, EC 2.3.1.1
   CoA + H+ + N-acetyl-L-cysteine <=> acetyl-CoA + cysteine  (mitochondria)
   Genes: NAGS
   Evidence: PMID 8898873, 7126172

32. MAR06519, EC 1.1.1.27
   3-mercaptolactate + NAD+ => H+ + mercaptopyruvate + NADH  (cytosol)
   Genes: LDHB or UEVLD or LDHC or LDHAL6A or LDHAL6B Closed in the default model.

33. MAR06520, EC 2.8.1.1
   hydrogen-cyanide + thiosulfate => H+ + sulfite + thiocyanate  (mitochondria)
   Genes: MPST or TST
   Evidence: PMID 1953758, 9070219 Closed in the default model.

34. MAR04189, EC 1.8.3.1
   H2O + O2 + sulfite => H2O2 + sulfate  (mitochondria)
   Genes: SUOX
   Evidence: PMID 12763039, 16475804, 17459792

35. MAR08062
   dehydroalanine + NADPH + PAPS => L-cysteate + NADP+ + PAP  (cytosol)
   Genes: SULT1A3 Closed in the default model.

36. MAR08068, EC 1.1.1.37
   (S)-3-sulfolactate + NAD+ <=> 3-sulfopyruvate + H+ + NADH  (cytosol)
   Genes: MDH1 or MDH1B

37. MAR08069, EC 1.1.1.37
   (S)-3-sulfolactate + NAD+ <=> 3-sulfopyruvate + H+ + NADH  (mitochondria)
   Genes: MDH2

38. MAR08067, EC 2.6.1.1, 2.6.1.3
   3-sulfopyruvate + glutamate <=> AKG + L-cysteate  (mitochondria)
   Genes: GOT2

39. MAR08682
   cystine + 2 GSH => 2 cysteine + GSSG  (cytosol) Closed in the default model.

40. Hypotaurine Oxidase, Extracellular
   O2 + 2 hypotaurine => 2 taurine  (extracellular) Closed in the default model.

Subsystem: Cysteine and methionine metabolism